Peptidoglycan biosynthesis in Lactiplantibacillus plantarum
Subsystem of Lactobacillus plantarum strain FlyG3.1.8 (Tjmoutinho/Lactobacillus), a genome-scale metabolic model of Lactiplantibacillus plantarum. It holds 7 reactions and 6 genes.
The model file names no subsystems; reactions are grouped by the subsystem or pathway that their identifiers have in BiGG, VMH, KEGG or MetaCyc, so a group may be only a fragment of its pathway.

1. UDP-N-acetylmuramoyl-L-alanyl-D-glutamate:L-lysine gamma-ligase (ADP-forming), EC 6.3.2.7
   ATP + L-Lysine + UDP-N-acetylmuramoyl-L-alanyl-D-glutamate <-> ADP + Phosphate + H+ + UDP-N-acetylmuramoyl-L-alanyl-D-glutamyl-L-lysine  (cytosol)
   Genes: 1590_._617_._peg_._462

2. Undecaprenyl-diphosphate phosphohydrolase, EC 3.6.1.27
   H2O + Bactoprenyl diphosphate -> Phosphate + 2 H+ + Undecaprenylphosphate  (cytosol)
   Genes: 1590_._617_._peg_._887

3. UDPMurAc(oyl-L-Ala-D-gamma-Glu-L-Lys-D-Ala-D-Ala):undecaprenyl-phosphate phospho-N-acetylmuramoyl-pentapeptide-transferase, EC 2.7.8.13
   Undecaprenylphosphate + UDPMurAc(oyl-L-Ala-D-gamma-Glu-L-Lys-D-Ala-D-Ala) <-> UMP + MurAc(oyl-L-Ala-D-gamma-Glu-L-Lys-D-Ala-D-Ala)-diphospho- undecaprenol  (cytosol)
   Genes: 1590_._617_._peg_._1203

4. UDP-N-acetylmuramoyl-L-alanyl-gamma-D-glutamyl-meso-2,6-diaminopimeloyl-D-alanyl-D-alanine:undecaprenyl-phosphate phospho-N-acetylmuramoyl-pentapeptide-transferase, EC 2.7.8.13
   Undecaprenylphosphate + UDP-N-acetylmuramoyl-L-alanyl-D-glutamyl-6-carboxy-L-lysyl-D-alanyl- D-alanine <-> UMP + Undecaprenyl-diphospho-N-acetylmuramoyl-L-alanyl-D-glutamyl-meso-2-6-diaminopimeloyl-D-alanyl-D-alanine  (cytosol)
   Genes: 1590_._617_._peg_._1203

5. UDP-N-acetyl-D-glucosamine:undecaprenyl-diphospho-N-acetylmuramoyl-L-alanyl-gamma-D-glutamyl-meso-2,6-diaminopimeloyl-D-alanyl-D-alanine 4-beta-N-acetylglucosaminlytransferase, EC 2.4.1.227
   UDP-N-acetylglucosamine + Undecaprenyl-diphospho-N-acetylmuramoyl-L-alanyl-D-glutamyl-meso-2-6-diaminopimeloyl-D-alanyl-D-alanine <-> UDP + Undecaprenyl-diphospho-N-acetylmuramoyl--N-acetylglucosamine-L-ala-D-glu-meso-2-6-diaminopimeloyl-D-ala-D-ala  (cytosol)
   Genes: 1590_._617_._peg_._1201

6. UDP-N-acetyl-D-glucosamine:N-acetyl-alpha-D-muramyl(oyl-L-Ala-gamma-D-Glu-L-Lys-D-Ala-D-Ala)-diphosphoundecaprenol 4-beta-N-acetylglucosaminlytransferase, EC 2.4.1.227
   UDP-N-acetylglucosamine + MurAc(oyl-L-Ala-D-gamma-Glu-L-Lys-D-Ala-D-Ala)-diphospho- undecaprenol <-> UDP + Undecaprenyl-diphospho-N-acetylmuramoyl-(N-acetylglucosamine)-L-alanyl-gamma-D-glutamyl-L-lysyl-D-alanyl-D-alanine  (cytosol)
   Genes: 1590_._617_._peg_._1201

7. Undecaprenyl-diphospho-N-acetylmuramoyl-(N-acetylglucosamine)-L-alanyl-gamma-D-glutamyl-L-lysyl-D-alanyl-D-alanine:ammonia ligase (ADP-forming), EC 6.3.5.-
   ATP + NH3 + Undecaprenyl-diphospho-N-acetylmuramoyl-(N-acetylglucosamine)-L-alanyl-gamma-D-glutamyl-L-lysyl-D-alanyl-D-alanine -> ADP + Phosphate + H+ + Undecaprenyl-diphospho-N-acetylmuramoyl-(N-acetylglucosamine)-L-alanyl-D-isoglutaminyl-L-lysyl-D-alanyl-D-alanine  (cytosol)
   Genes: 1590_._617_._peg_._450 or 1590_._617_._peg_._451